One subsystem of reduced_model_S16 (LewisLabUCSD/iCHO3K), a genome-scale metabolic model of an organism or community that the file does not name: 13 reactions and 36 genes.

1. L-Metanephrine:Oxygen Oxidoreductase (Deaminating) (Flavin-Containing)
   h2o + o2 + metanephrine → hydrogen peroxide + 3-methoxy-4-hydroxyphenylglycolaldehyde + methylamine  (cytosol)
   Genes: Maob or LOC100760815

2. Catechol O-Methyltransferase
   s-adenosyl-l-methionine + 3,4-dihydroxymandelate ⇌ H+ + s-adenosyl-l-homocysteine + 3-methoxy-4-hydroxymandelate  (cytosol)
   Genes: Comt or LOC100751123

3. Peroxidase
   H+ [cytosol] + 2 h2o [cytosol] + H+ [endoplasmic reticulum] + 5,6-Dihydroxyindole [cytosol] ⇌ hydrogen peroxide [cytosol] + 2 h2o [endoplasmic reticulum] + dopamine o-quinone [cytosol]
   Genes: LOC100757792 or Tpo or Prdx6 or Lpo or Epx

4. phenylalanine transaminase, EC 2.6.1.1, 2.6.1.5, 2.6.1.57
   2-oxoglutarate + l-phenylalanine ⇌ l-glutamate(1-) + phenylpyruvate  (cytosol)
   Genes: Got1 or Got1l1

5. Phenylpyruvate:oxygen oxidoreductase (hydroxylating,decarboxylating), EC 1.13.11.27
   o2 + phenylpyruvate → co2 + 2-hydroxyphenylacetate  (cytosol)
   Genes: Hpd or Hpdl

6. phenylalanine transaminase (m), EC 2.6.1.1, 2.6.1.5, 2.6.1.57
   2-oxoglutarate + l-phenylalanine ⇌ l-glutamate(1-) + phenylpyruvate  (mitochondrion)
   Genes: Tat or Got2

7. L-Phenylalanine,tetrahydrobiopterin:oxygen oxidoreductase (4-hydroxylating)
   o2 + l-phenylalanine + tetrahydrobiopterin → l-tyrosine + tetrahydrobiopterin-4a-carbinolamine  (cytosol)
   Genes: Pah

8. L-Tyrosine, L-Dopa:Oxygen Oxidoreductase
   o2 + l-tyrosine → h2o + l-dopaquinone  (cytosol)
   Genes: LOC100752294

9. L-Phenylalanine carboxy-lyase, EC 4.1.1.28, 4.1.1.53
   H+ + l-phenylalanine → co2 + phenethylamine  (cytosol)
   Genes: Ddc

10. Phenethylamine oxidase, EC 1.4.3.21, 1.4.3.22, 1.4.3.4
   h2o + o2 + phenethylamine → ammonium + hydrogen peroxide + phenylacetaldehyde  (cytosol)
   Genes: Aoc2 or LOC100760815 or LOC100763954 or Maob or Aoc2 or LOC100771382 or Aoc3

11. Phenylacetaldehyde:NAD+ oxidoreductase Phenylalanine metabolism / Styrene degradation EC:1.2.1.5 EC:1.2.1.39
   h2o + NAD+ + phenylacetaldehyde ⇌ 2 H+ + NADH + phenylacetic acid  (cytosol)
   Genes: Aldh1a3 or LOC100755596 or LOC100761706 or LOC100768654 or LOC100757658 or LOC100757371 or LOC100768367 or Aldh7a1 or Aldh9a1 or Aldh3b2 or Aldh1a2 or LOC100756470 or Aldh8a1

12. phenylacetate-CoA ligase, EC 6.2.1.30
   atp c10h12n5o13p3 + CoA + phenylacetic acid → amp c10h12n5o7p + diphosphate + phenylacetyl-coa  (cytosol)

13. Glycine N-Acyltransferase
   glycine + phenylacetyl-coa → H+ + CoA + phenylacetylglycine  (cytosol)
   Genes: LOC100774725

Genes: Aldh1a3, LOC100755596, LOC100761706, LOC100768654, LOC100757658, LOC100757371, LOC100768367, Aldh7a1, Aldh9a1, Aldh3b2, Aldh1a2, LOC100756470, Aldh8a1, Maob, LOC100760815, Comt, LOC100751123, LOC100757792, Tpo, Prdx6, Lpo, Epx, LOC100752294, LOC100774725, Aoc2, LOC100763954, LOC100771382, Aoc3, Got1, Got1l1, Tat, Got2, Pah, Ddc, Hpd, Hpdl

Subsystem: PHENYLALANINE METABOLISM